One subsystem of AGORA2 Enterococcus faecium E2620, a genome-scale metabolic model of Enterococcus faecium E2620, version 2.01: 15 reactions and 18 genes.

- Acetaldehyde + Coenzyme A + Nicotinamide adenine dinucleotide ⇌ Acetyl-CoA + proton + Nicotinamide adenine dinucleotide - reduced in the cytosol. acetaldehyde dehydrogenase (acetylating) (EC 1.2.1.10), encoded by OKI_RS16465. MetaNetX MNXR353.
- Acetyl-CoA + Carboxybiotin-carboxyl-carrier protein → Holocarboxylase (biotin covalent bound to Lys residue of apoC) + Malonyl-CoA in the cytosol. Acetyl-CoA:carbon-dioxide ligase (ADP-forming) (EC 6.4.1.2), encoded by OKI_RS08880 and OKI_RS08875. MetaNetX MNXR48676.
- Acetyl-CoA + Carbon dioxide + Reduced ferredoxin ⇌ Coenzyme A + Oxidized ferredoxin + proton + Pyruvate in the cytosol. Pyruvate-flavodoxin oxidoreductase (EC 1.2.7.-) (EC 1.2.7.1), encoded by OKI_RS12175. MetaNetX MNXR84837.
- Coenzyme A + Pyruvate → Acetyl-CoA + Formate in the cytosol. pyruvate formate lyase (EC 2.3.1.54), encoded by OKI_RS09665 or OKI_RS09670. MetaNetX MNXR4175.
- Acetyl-CoA + hydrogenphosphate ⇌ Acetyl phosphate + Coenzyme A in the cytosol. phosphotransacetylase (EC 2.3.1.8), encoded by OKI_RS14160. MetaNetX MNXR4502.
- Acetate + ATP ⇌ Acetyl phosphate + ADP in the cytosol. acetate kinase (EC 2.7.2.1), encoded by OKI_RS06555. MetaNetX MNXR390.
- proton + O2 + hydrogenphosphate + Pyruvate → Acetyl phosphate + Carbon dioxide + Hydrogen peroxide in the cytosol. pyruvate oxidase (EC 1.2.3.3), encoded by OKI_RS17515. MetaNetX MNXR4372.
- D-Glyceraldehyde + proton + Nicotinamide adenine dinucleotide - reduced ⇌ Glycerol + Nicotinamide adenine dinucleotide in the cytosol. alcohol dehydrogenase (glycerol) (EC 1.1.1.1), encoded by OKI_RS16465 or OKI_RS07380. MetaNetX MNXR68334.
- glycerone + Phosphoenolpyruvate → Dihydroxyacetone phosphate + Pyruvate in the cytosol. Dihydroxyacetone phosphotransferase (EC 2.7.1.121), encoded by OKI_RS15550 or OKI_RS15550 or OKI_RS15540 or OKI_RS15545. MetaNetX MNXR1539.
- Dihydroxyacetone phosphate → methylglyoxal + hydrogenphosphate in the cytosol. Methylglyoxal Synthase (EC 4.2.3.3), encoded by OKI_RS07515. Rhea 17940; KEGG R01016; MetaNetX MNXR101551.
- Reduced glutathione + methylglyoxal → (R)-S-lactoylglutathionate(1-) in the cytosol. Lactoylglutathione Lyase (EC 4.4.1.5), encoded by OKI_RS13765. Rhea 19072; KEGG R02530; MetaNetX MNXR100355.
- Water + (R)-S-lactoylglutathionate(1-) → Reduced glutathione + proton + D-lactate in the cytosol. Hydroxyacylglutathione Hydrolase (EC 3.1.2.6), encoded by OKI_RS10155. Rhea 25248; KEGG R01736; MetaNetX MNXR100353.
- 2 Ferricytochrome c + L-lactate → 2 Ferrocytochrome C + 2 proton + Pyruvate in the cytosol. L-Lactate dehydrogenase, irreversible, encoded by OKI_RS10780 or OKI_RS18505.
- L-lactate + Ubiquinone-8 → Pyruvate + Ubiquinol-8 in the cytosol. L-Lactate dehydrogenase (ubiquinone) (EC 1.1.2.3), encoded by OKI_RS10780 or OKI_RS18505. MetaNetX MNXR55668.
- L-lactate + Menaquinone 8 → Menaquinol 8 + Pyruvate in the cytosol. L-Lactate dehydrogenase (menaquinone) (EC 1.1.2.3), encoded by OKI_RS18505 or OKI_RS10780. MetaNetX MNXR69304.

Subsystem: Pyruvate metabolism